Biosynthesis of secondary metabolites - Dyadobacter fanqingshengii (part 2 of 2)
KEGG pathway dfq01110
Organism: Dyadobacter fanqingshengii (Prokaryotes > Bacteria > Bacteroidota > Dyadobacter)
The steps and any description are KEGG's general ones. This genome's genes are matched to them by orthology.

Further reactions:
- trans,trans-Farnesyl diphosphate <=> all-trans-Octaprenyl diphosphate. trans,trans-Farnesyl diphosphate + 5 Isopentenyl diphosphate <=> all-trans-Octaprenyl diphosphate + 5 Diphosphate (R09248, EC 2.5.1.90). Catalysed by octaprenyl-diphosphate synthase: NFI81_13040.
- Acyl-carrier protein + Malonyl-CoA <=> Malonyl-[acyl-carrier protein]. Malonyl-CoA + Acyl-carrier protein <=> CoA + Malonyl-[acyl-carrier protein] (R01626, EC 2.3.1.39). Catalysed by [acyl-carrier-protein] S-malonyltransferase: fabD (NFI81_18635).
- Acetyl-CoA <=> Malonyl-CoA. ATP + Acetyl-CoA + HCO3- <=> ADP + Orthophosphate + Malonyl-CoA (R00742, EC 6.4.1.2). Catalysed by acetyl-CoA carboxylase, biotin carboxylase subunit: accC (NFI81_17705); acetyl-CoA carboxylase carboxyl transferase subunit alpha: NFI81_11130; acetyl-CoA carboxylase carboxyl transferase subunit beta: accD (NFI81_21045); acetyl-CoA carboxylase biotin carboxyl carrier protein: accB (NFI81_17700).
- Acetate <=> Acetyl-CoA. ATP + Acetate + CoA <=> AMP + Diphosphate + Acetyl-CoA (R00235, EC 6.2.1.1). Catalysed by acetyl-CoA synthetase: acs (NFI81_13425).
- Propanoyl-CoA + Acetyl-CoA <=> 2-Methylacetoacetyl-CoA. Propanoyl-CoA + Acetyl-CoA <=> CoA + 2-Methylacetoacetyl-CoA (R00927, EC 2.3.1.16). Catalysed by acetyl-CoA acyltransferase: NFI81_20575.
- cis-beta-D-Glucosyl-2-hydroxycinnamate <=> cis-2-Hydroxycinnamate. cis-beta-D-Glucosyl-2-hydroxycinnamate + H2O <=> cis-2-Hydroxycinnamate + D-Glucose (R04998, EC 3.2.1.21). Catalysed by beta-glucosidase: NFI81_13995.
- Malonyl-CoA <=> Dodecanoyl-[acyl-carrier protein]. Malonyl-CoA + Acetyl-CoA <=> Dodecanoyl-[acyl-carrier protein] (R11671). Catalysed by 3-oxoacyl-[acyl-carrier protein] reductase: fabG (NFI81_02420), NFI81_07820, NFI81_08695, NFI81_08890, NFI81_08895, NFI81_15535, NFI81_23240, fabG (NFI81_25575); enoyl-[acyl-carrier protein] reductase I: NFI81_20365; [acyl-carrier-protein] S-malonyltransferase: fabD.
- L-Aspartate <=> Oxaloacetate. L-Aspartate + 2-Oxoglutarate <=> Oxaloacetate + L-Glutamate (R00355, EC 2.6.1.1). Catalysed by aspartate aminotransferase: NFI81_20015.
- Pyruvate <=> Phosphoenolpyruvate. ATP + Pyruvate <=> ADP + Phosphoenolpyruvate (R00200, EC 2.7.1.40). Catalysed by pyruvate kinase: pyk (NFI81_21700).
- Pyruvate <=> Acetyl-CoA. Pyruvate + CoA + NAD+ <=> Acetyl-CoA + CO2 + NADH + H+ (R00209, EC 1.2.1.104). Catalysed by pyruvate dehydrogenase E1 component subunit alpha: pdhA (NFI81_19195); pyruvate dehydrogenase E1 component subunit beta: NFI81_20925; dihydrolipoyl dehydrogenase: lpdA; pyruvate dehydrogenase E2 component (dihydrolipoyllysine-residue acetyltransferase): NFI81_11105.
- Sinapyl alcohol <=> Syringyl lignin (R03919, EC 1.11.1.21). Catalysed by catalase-peroxidase: katG (NFI81_06865).
- L-Tyrosine <=> 3-(4-Hydroxyphenyl)pyruvate. L-Tyrosine + 2-Oxoglutarate <=> 3-(4-Hydroxyphenyl)pyruvate + L-Glutamate (R00734, EC 2.6.1.1, 2.6.1.9). Catalysed by aspartate aminotransferase: NFI81_20015; histidinol-phosphate aminotransferase: hisC, NFI81_09975, NFI81_25355.
- Coniferyl alcohol <=> Guaiacyl lignin (R02596, EC 1.11.1.21). Catalysed by catalase-peroxidase: katG.
- 4-Coumaryl alcohol <=> p-Hydroxyphenyl lignin (R04007, EC 1.11.1.21). Catalysed by catalase-peroxidase: katG.
- Dimethylallyl diphosphate <=> tRNA containing 6-isopentenyladenosine. Dimethylallyl diphosphate + tRNA adenine <=> Diphosphate + tRNA containing 6-isopentenyladenosine (R01122, EC 2.5.1.75). Catalysed by tRNA dimethylallyltransferase: miaA (NFI81_06555), miaA (NFI81_23920).
- Dimethylallyl diphosphate <=> 1-Hydroxy-2-methyl-2-butenyl 4-diphosphate. Dimethylallyl diphosphate + 2 Oxidized ferredoxin + H2O <=> 1-Hydroxy-2-methyl-2-butenyl 4-diphosphate + 2 Reduced ferredoxin + 2 H+ (R08210, EC 1.17.7.4). Catalysed by 4-hydroxy-3-methylbut-2-en-1-yl diphosphate reductase: NFI81_20530.
- Menaquinone <=> Menaquinol. Menaquinone + H+ + NADH <=> Menaquinol + NAD+ (R02964, EC 1.6.5.2). Catalysed by NAD(P)H dehydrogenase (quinone): NFI81_12140; NAD(P)H dehydrogenase (quinone): NFI81_08770.
- Phylloquinol <=> Phylloquinone. Phylloquinone + NADH + H+ <=> Phylloquinol + NAD+ (R03816, EC 1.6.5.2). Catalysed by NAD(P)H dehydrogenase (quinone): NFI81_12140; NAD(P)H dehydrogenase (quinone): NFI81_08770.
- (S)-2-Acetolactate <=> (R)-Acetoin. (S)-2-Acetolactate <=> (R)-Acetoin + CO2 (R02948, EC 4.1.1.5). Catalysed by acetolactate decarboxylase: budA (NFI81_02625).
- L-Valine <=> 3-Methyl-2-oxobutanoic acid. L-Valine + Pyruvate <=> 3-Methyl-2-oxobutanoic acid + L-Alanine (R01215, EC 2.6.1.66). Catalysed by alanine-synthesizing transaminase: NFI81_24880.
- 2-Oxoglutarate <=> Succinyl-CoA. 2-Oxoglutarate + CoA + NAD+ <=> Succinyl-CoA + CO2 + NADH + H+ (R08549, EC 1.2.1.105). Catalysed by 2-oxoglutarate dehydrogenase E1 component: NFI81_25980; dihydrolipoyl dehydrogenase: lpdA; 2-oxoglutarate dehydrogenase E2 component (dihydrolipoamide succinyltransferase): NFI81_07025, odhB (NFI81_25985).
- L-Glutamate <=> 2-Oxoglutarate. 2 L-Glutamate + NADP+ <=> L-Glutamine + 2-Oxoglutarate + NADPH + H+ (R00114, EC 1.4.1.13). Catalysed by glutamate synthase (NADPH) large chain: gltB (NFI81_10180); glutamate synthase (NADPH) small chain: NFI81_10185.
- L-Glutamate <=> L-Glutamyl 5-phosphate. ATP + L-Glutamate <=> ADP + L-Glutamyl 5-phosphate (R00239, EC 2.7.2.11). Catalysed by glutamate 5-kinase: proB (NFI81_16180).
- N-Acetyl-L-glutamate <=> N-Acetyl-L-glutamate 5-phosphate. ATP + N-Acetyl-L-glutamate <=> ADP + N-Acetyl-L-glutamate 5-phosphate (R02649, EC 2.7.2.8). Catalysed by acetylglutamate kinase: argB (NFI81_17590).
- Uroporphyrinogen I <=> Coproporphyrinogen I. Uroporphyrinogen I <=> Coproporphyrinogen I + 4 CO2 (R04972, EC 4.1.1.37). Catalysed by uroporphyrinogen decarboxylase: hemE.
- Protoporphyrin <=> Magnesium protoporphyrin. ATP + Protoporphyrin + Magnesium cation + H2O <=> ADP + Orthophosphate + Magnesium protoporphyrin + 2 H+ (R03877, EC 6.6.1.1). Catalysed by magnesium chelatase subunit D: NFI81_08280; magnesium chelatase subunit I: NFI81_00030.
- Heme <=> Heme O. Heme + H2O + trans,trans-Farnesyl diphosphate <=> Heme O + Diphosphate (R07411, EC 2.5.1.141). Catalysed by heme o synthase: cyoE (NFI81_21125).
- Heme O <=> Heme A. Heme O + H2O + 2 Acceptor <=> Heme A + 2 Reduced acceptor (R07412, EC 1.17.99.9). Catalysed by heme a synthase: NFI81_21120.
- 3-Phospho-D-glycerate <=> 3-Phospho-D-glyceroyl phosphate. ATP + 3-Phospho-D-glycerate <=> ADP + 3-Phospho-D-glyceroyl phosphate (R01512, EC 2.7.2.3). Catalysed by phosphoglycerate kinase: NFI81_24980.
- 3-Phospho-D-glycerate <=> 3-Phosphonooxypyruvate. 3-Phospho-D-glycerate + NAD+ <=> 3-Phosphonooxypyruvate + NADH + H+ (R01513, EC 1.1.1.95). Catalysed by D-3-phosphoglycerate dehydrogenase / 2-oxoglutarate reductase: NFI81_07190, serA (NFI81_14915).
- L-Serine <=> Pyruvate. L-Serine <=> Pyruvate + Ammonia (R00220, EC 4.3.1.17, 4.3.1.19). Catalysed by L-serine dehydratase: NFI81_26010; threonine dehydratase: ilvA (NFI81_20210).
- O-Phospho-L-serine <=> 3-Phosphonooxypyruvate. O-Phospho-L-serine + 2-Oxoglutarate <=> 3-Phosphonooxypyruvate + L-Glutamate (R04173, EC 2.6.1.52). Catalysed by phosphoserine aminotransferase: NFI81_14910.
- L-Cystathionine <=> L-Homocysteine. L-Cystathionine + H2O <=> L-Homocysteine + Ammonia + Pyruvate (R01286, EC 4.4.1.13). Catalysed by cysteine-S-conjugate beta-lyase: NFI81_18555.
- L-Homocysteine <=> L-Methionine. 5-Methyltetrahydrofolate + L-Homocysteine <=> Tetrahydrofolate + L-Methionine (R00946, EC 2.1.1.13). Catalysed by 5-methyltetrahydrofolate--homocysteine methyltransferase: metH (NFI81_24490).
- 2-(2'-Methylthio)ethylmalic acid <=> 3-(2'-Methylthio)ethylmalic acid (R08620, EC 4.2.1.170). Catalysed by 3-isopropylmalate/(R)-2-methylmalate dehydratase large subunit: leuC.
- 2-Oxo-5-methylthiopentanoic acid <=> Homomethionine. 2-Oxo-5-methylthiopentanoic acid + L-Amino acid <=> Homomethionine + 2-Oxo acid (R08622, EC 2.6.1.-). Catalysed by branched-chain amino acid aminotransferase: NFI81_22175.
- L-Homocysteine <=> L-Methionine. 5-Methyltetrahydropteroyltri-L-glutamate + L-Homocysteine <=> Tetrahydropteroyltri-L-glutamate + L-Methionine (R04405, EC 2.1.1.14). Catalysed by 5-methyltetrahydropteroyltriglutamate--homocysteine methyltransferase: metE (NFI81_24430).
- D-Glycerate <=> 2-Phospho-D-glycerate. D-Glycerate + ATP <=> 2-Phospho-D-glycerate + ADP (R08572, EC 2.7.1.165). Catalysed by glycerate 2-kinase: NFI81_13250.
- 2-Phospho-D-glycerate <=> Phosphoenolpyruvate. 2-Phospho-D-glycerate <=> Phosphoenolpyruvate + H2O (R00658, EC 4.2.1.11). Catalysed by enolase 1/2/3: eno (NFI81_16450).
- 2-Phospho-D-glycerate <=> 3-Phospho-D-glycerate (R01518, EC 5.4.2.12). Catalysed by 2,3-bisphosphoglycerate-independent phosphoglycerate mutase: gpmI (NFI81_16440).
- Ammonia <=> L-Glutamine. L-Glutamine + H2O <=> L-Glutamate + Ammonia (R00256, EC 6.3.5.5). Catalysed by carbamoyl-phosphate synthase large subunit: carB; carbamoyl-phosphate synthase small subunit: carA.
- L-Proline <=> (S)-1-Pyrroline-5-carboxylate. L-Proline + NAD+ <=> (S)-1-Pyrroline-5-carboxylate + NADH + H+ (R01248, EC 1.5.1.2). Catalysed by pyrroline-5-carboxylate reductase: proC (NFI81_20905).
- L-Proline <=> (S)-1-Pyrroline-5-carboxylate. L-Proline + NADP+ <=> (S)-1-Pyrroline-5-carboxylate + NADPH + H+ (R01251, EC 1.5.1.2). Catalysed by pyrroline-5-carboxylate reductase: proC.
- L-Proline <=> (S)-1-Pyrroline-5-carboxylate. L-Proline + Quinone <=> (S)-1-Pyrroline-5-carboxylate + Hydroquinone (R01253, EC 1.5.5.2). Catalysed by proline dehydrogenase: NFI81_16340.
- ATP + Glycerol <=> ADP + sn-Glycerol 3-phosphate (R00847, EC 2.7.1.30). Catalysed by glycerol kinase: glpK (NFI81_08075), glpK (NFI81_19130).
- CDP-diacylglycerol <=> Phosphatidylserine. CDP-diacylglycerol + L-Serine <=> CMP + Phosphatidylserine (R01800, EC 2.7.8.8). Catalysed by CDP-diacylglycerol---serine O-phosphatidyltransferase: pssA (NFI81_13080).
- Phosphatidylserine <=> Phosphatidylethanolamine. Phosphatidylserine <=> Phosphatidylethanolamine + CO2 (R02055, EC 4.1.1.65). Catalysed by phosphatidylserine decarboxylase: NFI81_20590.
- Phosphatidate <=> CDP-diacylglycerol. CTP + Phosphatidate <=> Diphosphate + CDP-diacylglycerol (R01799, EC 2.7.7.41). Catalysed by phosphatidate cytidylyltransferase: NFI81_23580.
- Phosphatidate <=> 1-Acyl-sn-glycerol 3-phosphate. Phosphatidate + CoA <=> 1-Acyl-sn-glycerol 3-phosphate + Acyl-CoA (R02241, EC 2.3.1.51). Catalysed by 1-acyl-sn-glycerol-3-phosphate acyltransferase: NFI81_10855.
- Phosphatidylcholine <=> 1,2-Diacyl-sn-glycerol. Phosphatidylcholine + H2O <=> 1,2-Diacyl-sn-glycerol + Choline phosphate (R01312, EC 3.1.4.3). Catalysed by phospholipase C: NFI81_03920, NFI81_07595, NFI81_21945.
- 1,2-Diacyl-sn-glycerol <=> Phosphatidate. ATP + 1,2-Diacyl-sn-glycerol <=> ADP + Phosphatidate (R02240, EC 2.7.1.107). Catalysed by diacylglycerol kinase (ATP): NFI81_13900.
- Phosphatidylethanolamine <=> 1,2-Diacyl-sn-glycerol. Phosphatidylethanolamine + H2O <=> 1,2-Diacyl-sn-glycerol + Ethanolamine phosphate (R02052, EC 3.1.4.3). Catalysed by phospholipase C: NFI81_03920, NFI81_07595, NFI81_21945.
- ADP <=> ATP. ATP + NDP <=> ADP + Nucleoside triphosphate (R00331, EC 2.7.4.6). Catalysed by nucleoside-diphosphate kinase: NFI81_16405.
- L-Ornithine <=> L-Glutamate 5-semialdehyde. L-Ornithine + 2-Oxoglutarate <=> L-Glutamate 5-semialdehyde + L-Glutamate (R00667, EC 2.6.1.13). Catalysed by ornithine--oxo-acid transaminase: rocD (NFI81_21460).
- L-Glutamate 5-semialdehyde <=> L-Glutamyl 5-phosphate. L-Glutamate 5-semialdehyde + Orthophosphate + NADP+ <=> L-Glutamyl 5-phosphate + NADPH + H+ (R03313, EC 1.2.1.41). Catalysed by glutamate-5-semialdehyde dehydrogenase: NFI81_16175.
- N-Acetyl-L-glutamate 5-semialdehyde <=> N-Acetyl-L-glutamate 5-phosphate. N-Acetyl-L-glutamate 5-semialdehyde + Orthophosphate + NADP+ <=> N-Acetyl-L-glutamate 5-phosphate + NADPH + H+ (R03443, EC 1.2.1.38). Catalysed by N-acetyl-gamma-glutamyl-phosphate reductase: argC (NFI81_16200).
- sn-Glycerol 3-phosphate <=> Glycerone phosphate. sn-Glycerol 3-phosphate + NAD+ <=> Glycerone phosphate + NADH + H+ (R00842, EC 1.1.1.94). Catalysed by glycerol-3-phosphate dehydrogenase (NAD(P)+): NFI81_24180.
- sn-Glycerol 3-phosphate <=> Glycerone phosphate. sn-Glycerol 3-phosphate + NADP+ <=> Glycerone phosphate + NADPH + H+ (R00844, EC 1.1.1.94). Catalysed by glycerol-3-phosphate dehydrogenase (NAD(P)+): NFI81_24180.
- sn-Glycerol 3-phosphate <=> Glycerone phosphate. sn-Glycerol 3-phosphate + FAD <=> Glycerone phosphate + FADH2 (R00848, EC 1.1.5.3). Catalysed by glycerol-3-phosphate dehydrogenase: NFI81_02390.
- sn-Glycerol 3-phosphate <=> 1-Acyl-sn-glycerol 3-phosphate. Acyl phosphate + sn-Glycerol 3-phosphate <=> 1-Acyl-sn-glycerol 3-phosphate + Orthophosphate (R12241, EC 2.3.1.275). Catalysed by acyl phosphate:glycerol-3-phosphate acyltransferase: plsY (NFI81_19960).
- D-Ribulose 5-phosphate <=> D-Xylulose 5-phosphate (R01529, EC 5.1.3.1). Catalysed by ribulose-phosphate 3-epimerase: rpe (NFI81_12880).
- 2-Polyprenyl-6-methoxy-1,4-benzoquinone <=> 2-Polyprenyl-3-methyl-6-methoxy-1,4-benzoquinone. 2-Polyprenyl-6-methoxy-1,4-benzoquinone + S-Adenosyl-L-methionine <=> 2-Polyprenyl-3-methyl-6-methoxy-1,4-benzoquinone + S-Adenosyl-L-homocysteine (R08774). Catalysed by demethylmenaquinone methyltransferase / 2-methoxy-6-polyprenyl-1,4-benzoquinol methylase: ubiE.
- D-Fructose 6-phosphate <=> D-Fructose 1,6-bisphosphate. ATP + D-Fructose 6-phosphate <=> ADP + D-Fructose 1,6-bisphosphate (R00756, EC 2.7.1.11). Catalysed by 6-phosphofructokinase 1: pfkA (NFI81_23025); 6-phosphofructokinase 2: NFI81_15490.
- D-Fructose 1,6-bisphosphate <=> Glycerone phosphate + D-Glyceraldehyde 3-phosphate (R01068, EC 4.1.2.13). Catalysed by fructose-bisphosphate aldolase, class II: NFI81_10825, fbaA (NFI81_25045).
- D-Glyceraldehyde 3-phosphate <=> Glycerone phosphate (R01015, EC 5.3.1.1). Catalysed by triosephosphate isomerase (TIM): tpiA (NFI81_19275).
- D-Glyceraldehyde 3-phosphate <=> 3-Phospho-D-glyceroyl phosphate. D-Glyceraldehyde 3-phosphate + Orthophosphate + NAD+ <=> 3-Phospho-D-glyceroyl phosphate + NADH + H+ (R01061, EC 1.2.1.12). Catalysed by glyceraldehyde 3-phosphate dehydrogenase (phosphorylating): gap (NFI81_05820), NFI81_10385.
- D-Glyceraldehyde 3-phosphate + D-Fructose 6-phosphate <=> D-Erythrose 4-phosphate + D-Xylulose 5-phosphate. D-Fructose 6-phosphate + D-Glyceraldehyde 3-phosphate <=> D-Erythrose 4-phosphate + D-Xylulose 5-phosphate (R01067, EC 2.2.1.1). Catalysed by transketolase: NFI81_07995, NFI81_08000, NFI81_12900, NFI81_12910, NFI81_23855, NFI81_23860.
- D-Glyceraldehyde 3-phosphate + Sedoheptulose 7-phosphate <=> D-Xylulose 5-phosphate + D-Ribose 5-phosphate. Sedoheptulose 7-phosphate + D-Glyceraldehyde 3-phosphate <=> D-Ribose 5-phosphate + D-Xylulose 5-phosphate (R01641, EC 2.2.1.1). Catalysed by transketolase: NFI81_07995, NFI81_08000, NFI81_12900, NFI81_12910, NFI81_23855, NFI81_23860.
- D-Ribose 5-phosphate <=> 5-Phospho-alpha-D-ribose 1-diphosphate. ATP + D-Ribose 5-phosphate <=> AMP + 5-Phospho-alpha-D-ribose 1-diphosphate (R01049, EC 2.7.6.1). Catalysed by ribose-phosphate pyrophosphokinase: NFI81_07180.
- D-Ribose 5-phosphate <=> D-Ribulose 5-phosphate (R01056, EC 5.3.1.6). Catalysed by ribose 5-phosphate isomerase B: NFI81_01870, rpiB (NFI81_13970).
- D-Glyceraldehyde 3-phosphate + Sedoheptulose 7-phosphate <=> D-Erythrose 4-phosphate + D-Fructose 6-phosphate. Sedoheptulose 7-phosphate + D-Glyceraldehyde 3-phosphate <=> D-Erythrose 4-phosphate + D-Fructose 6-phosphate (R08575, EC 2.2.1.2). Catalysed by transaldolase: tal (NFI81_00635), fsa (NFI81_13175).
- D-Fructose 6-phosphate <=> D-Fructose 1,6-bisphosphate. D-Fructose 1,6-bisphosphate + H2O <=> D-Fructose 6-phosphate + Orthophosphate (R00762, EC 3.1.3.11). Catalysed by fructose-1,6-bisphosphatase I: fbp (NFI81_07965).
- 2-Oxoadipate <=> Glutaryl-CoA. 2-Oxoadipate + CoA + NAD+ <=> Glutaryl-CoA + CO2 + NADH + H+ (R01933, EC 1.2.1.-). Catalysed by dihydrolipoyl dehydrogenase: lpdA; 2-oxoglutarate dehydrogenase E2 component (dihydrolipoamide succinyltransferase): NFI81_07025, odhB.
- Glutaryl-CoA <=> Crotonoyl-CoA. Glutaryl-CoA + Electron-transferring flavoprotein <=> Crotonoyl-CoA + Reduced electron-transferring flavoprotein + CO2 (R02488, EC 1.3.8.6). Catalysed by glutaryl-CoA dehydrogenase: NFI81_10870, NFI81_25305.
- Indole <=> L-Tryptophan. L-Serine + Indole <=> L-Tryptophan + H2O (R00674, EC 4.2.1.20). Catalysed by tryptophan synthase alpha chain: trpA; tryptophan synthase beta chain: trpB.
- L-Arginine <=> L-Citrulline. L-Arginine + H2O <=> L-Citrulline + Ammonia (R00552, EC 3.5.3.6). Catalysed by arginine deiminase: NFI81_26095.
- L-Arginine <=> Agmatine. L-Arginine <=> Agmatine + CO2 (R00566, EC 4.1.1.19). Catalysed by arginine decarboxylase: NFI81_21430.
- Agmatine <=> N-Carbamoylputrescine. Agmatine + H2O <=> N-Carbamoylputrescine + Ammonia (R01416, EC 3.5.3.12). Catalysed by agmatine deiminase: NFI81_25340.
- Agmatine <=> N1-[(S)-3-amino-3-carboxypropyl]agmatine. N1-[(S)-3-amino-3-carboxypropyl]agmatine + NADP+ + H2O <=> Agmatine + L-Aspartate 4-semialdehyde + NADPH + H+ (R13291, EC 1.5.1.55). Catalysed by carboxyaminopropylagmatine dehydrogenase: NFI81_24080.
- N1-[(S)-3-amino-3-carboxypropyl]agmatine <=> N1-(3-Aminopropyl)agmatine. N1-[(S)-3-amino-3-carboxypropyl]agmatine <=> N1-(3-Aminopropyl)agmatine + CO2 (R13284, EC 4.1.1.127). Catalysed by carboxyaminopropylagmatine decarboxylase: nspC (NFI81_05325).
- Propanoyl-CoA <=> (S)-Methylmalonyl-CoA. ATP + Propanoyl-CoA + HCO3- <=> ADP + Orthophosphate + (S)-Methylmalonyl-CoA (R01859, EC 6.4.1.3). Catalysed by propionyl-CoA carboxylase beta subunit: NFI81_23665.
- Prephenate <=> 3-(4-Hydroxyphenyl)pyruvate. Prephenate + NAD+ <=> 3-(4-Hydroxyphenyl)pyruvate + CO2 + NADH + H+ (R01728, EC 1.3.1.12). Catalysed by prephenate dehydrogenase: NFI81_22905.
- Isocitrate <=> Oxalosuccinate. Isocitrate + NADP+ <=> Oxalosuccinate + NADPH + H+ (R01899, EC 1.1.1.42). Catalysed by isocitrate dehydrogenase: NFI81_20000.
- Oxalosuccinate <=> 2-Oxoglutarate. Oxalosuccinate <=> 2-Oxoglutarate + CO2 (R00268, EC 1.1.1.42). Catalysed by isocitrate dehydrogenase: NFI81_20000.
- (S)-Malate <=> Oxaloacetate. (S)-Malate + Quinone <=> Oxaloacetate + Hydroquinone (R00361, EC 1.1.5.4). Catalysed by malate dehydrogenase (quinone): NFI81_15650.
- (S)-Malate <=> Fumarate. (S)-Malate <=> Fumarate + H2O (R01082, EC 4.2.1.2). Catalysed by fumarate hydratase, class II: fumC (NFI81_24415).
- D-Glucose 1-phosphate <=> alpha-D-Glucose 6-phosphate (R00959, EC 5.4.2.2). Catalysed by phosphoglucomutase: NFI81_13685.
- alpha-D-Glucose 6-phosphate <=> beta-D-Glucose 6-phosphate (R02739, EC 5.3.1.9). Catalysed by glucose-6-phosphate isomerase: pgi (NFI81_07625).
- beta-D-Glucose 6-phosphate <=> D-Glucono-1,5-lactone 6-phosphate. beta-D-Glucose 6-phosphate + NADP+ <=> D-Glucono-1,5-lactone 6-phosphate + NADPH + H+ (R02736, EC 1.1.1.363, 1.1.1.49). Catalysed by glucose-6-phosphate 1-dehydrogenase: zwf (NFI81_12590).
- D-Glucono-1,5-lactone 6-phosphate <=> 6-Phospho-D-gluconate. D-Glucono-1,5-lactone 6-phosphate + H2O <=> 6-Phospho-D-gluconate (R02035, EC 3.1.1.31). Catalysed by 6-phosphogluconolactonase: pgl (NFI81_12585); 6-phosphogluconolactonase: NFI81_09465, NFI81_23010.
- 6-Phospho-D-gluconate <=> D-Ribulose 5-phosphate. 6-Phospho-D-gluconate + NADP+ <=> D-Ribulose 5-phosphate + CO2 + NADPH + H+ (R01528, EC 1.1.1.44). Catalysed by 6-phosphogluconate dehydrogenase: gndA (NFI81_12595).
- 6-Phospho-D-gluconate <=> D-Ribulose 5-phosphate. 6-Phospho-D-gluconate + NAD+ <=> D-Ribulose 5-phosphate + CO2 + NADH + H+ (R10221, EC 1.1.1.343). Catalysed by 6-phosphogluconate dehydrogenase: gndA.
- beta-D-Glucose 6-phosphate <=> D-Glucono-1,5-lactone 6-phosphate. beta-D-Glucose 6-phosphate + NAD+ <=> D-Glucono-1,5-lactone 6-phosphate + NADH + H+ (R10907, EC 1.1.1.363). Catalysed by glucose-6-phosphate 1-dehydrogenase: zwf.
- alpha-D-Glucose 6-phosphate <=> beta-D-Fructose 6-phosphate (R02740, EC 5.3.1.9). Catalysed by glucose-6-phosphate isomerase: pgi.
- alpha-D-Glucose 6-phosphate <=> D-Fructose 6-phosphate (R13199, EC 5.3.1.9). Catalysed by glucose-6-phosphate isomerase: pgi.
- D-Glucose 1-phosphate <=> D-Glucose 6-phosphate (R08639, EC 5.4.2.2). Catalysed by phosphoglucomutase: NFI81_13685.
- D-Glucose 6-phosphate <=> D-Glucose. ATP + D-Glucose <=> ADP + D-Glucose 6-phosphate (R00299, EC 2.7.1.2). Catalysed by glucokinase: NFI81_03335, NFI81_18870.
- D-Glucono-1,5-lactone <=> D-Gluconic acid. D-Glucono-1,5-lactone + H2O <=> D-Gluconic acid (R01519, EC 3.1.1.17). Catalysed by gluconolactonase: NFI81_09420, NFI81_14620.
- D-Gluconic acid <=> 6-Phospho-D-gluconate. ATP + D-Gluconic acid <=> ADP + 6-Phospho-D-gluconate (R01737, EC 2.7.1.12). Catalysed by gluconokinase: NFI81_14335.
- D-Glucose <=> D-Glucono-1,5-lactone. D-Glucose + Ubiquinone <=> D-Glucono-1,5-lactone + Ubiquinol (R06620, EC 1.1.5.2). Catalysed by quinoprotein glucose dehydrogenase: NFI81_01190, NFI81_06125, NFI81_13600, NFI81_15200.
- D-Glucose 6-phosphate <=> D-Fructose 6-phosphate (R00771, EC 5.3.1.9). Catalysed by glucose-6-phosphate isomerase: pgi.
- 1D-myo-Inositol 3-phosphate <=> myo-Inositol. 1D-myo-Inositol 3-phosphate + H2O <=> myo-Inositol + Orthophosphate (R01187, EC 3.1.3.25). Catalysed by myo-inositol-1(or 4)-monophosphatase: NFI81_13410.
- myo-Inositol <=> 2,4,6/3,5-Pentahydroxycyclohexanone. myo-Inositol + NAD+ <=> 2,4,6/3,5-Pentahydroxycyclohexanone + NADH + H+ (R01183, EC 1.1.1.18). Catalysed by myo-inositol 2-dehydrogenase / D-chiro-inositol 1-dehydrogenase: iolG (NFI81_10815), NFI81_18125.
- Starch <=> D-Glucose 1-phosphate. Starch + Orthophosphate <=> Amylose + D-Glucose 1-phosphate (R02111, EC 2.4.1.1). Catalysed by glycogen phosphorylase: glgP (NFI81_22525).
- Starch <=> Maltose + Dextrin. Starch <=> Dextrin + Maltose (R02112, EC 3.2.1.1). Catalysed by alpha-amylase: NFI81_04335, NFI81_09415; maltose alpha-D-glucosyltransferase / alpha-amylase: treS (NFI81_01315), NFI81_02105.
- Maltodextrin <=> Maltose. Maltodextrin + H2O <=> Maltose (R11262, EC 3.2.1.1). Catalysed by alpha-amylase: NFI81_04335, NFI81_09415; maltose alpha-D-glucosyltransferase / alpha-amylase: treS, NFI81_02105.
- alpha,alpha-Trehalose <=> D-Glucose. alpha,alpha-Trehalose + H2O <=> 2 D-Glucose (R00010, EC 3.2.1.28). Catalysed by alpha,alpha-trehalase: treA (NFI81_25135).
- L-Homoserine <=> O-Succinyl-L-homoserine. Succinyl-CoA + L-Homoserine <=> CoA + O-Succinyl-L-homoserine (R01777, EC 2.3.1.46). Catalysed by homoserine O-acetyltransferase/O-succinyltransferase: metX (NFI81_25145).
- Succinate <=> Succinyl-CoA. ATP + Succinate + CoA <=> ADP + Orthophosphate + Succinyl-CoA (R00405, EC 6.2.1.5). Catalysed by succinyl-CoA synthetase alpha subunit: sucD (NFI81_23965); succinyl-CoA synthetase beta subunit: sucC (NFI81_24815).
- Succinate <=> Fumarate. Quinone + Succinate <=> Hydroquinone + Fumarate (R02164, EC 1.3.5.1). Catalysed by succinate dehydrogenase flavoprotein subunit: NFI81_18615; succinate dehydrogenase iron-sulfur subunit: NFI81_18610; succinate dehydrogenase cytochrome b subunit: NFI81_18620.
- L-Threonine <=> Glycine. L-Threonine <=> Glycine + Acetaldehyde (R00751, EC 4.1.2.48). Catalysed by threonine aldolase: NFI81_14660.
- L-Threonine <=> 2-Oxobutanoate. L-Threonine <=> 2-Oxobutanoate + Ammonia (R00996, EC 4.3.1.19). Catalysed by threonine dehydratase: ilvA.
- Links Echinenone and 3'-Hydroxyechinenone. Echinenone + 2 Reduced ferredoxin + H+ + Oxygen <=> 3'-Hydroxyechinenone + 2 Oxidized ferredoxin + H2O (R07561, EC 1.14.15.24). Catalysed by beta-carotene 3-hydroxylase: NFI81_02225.
- Links 3'-Hydroxyechinenone and Adonixanthin. 3'-Hydroxyechinenone + 2 Reduced ferredoxin + H+ + Oxygen <=> Adonixanthin + 2 Oxidized ferredoxin + H2O (R07569, EC 1.14.15.24). Catalysed by beta-carotene 3-hydroxylase: NFI81_02225.
- Echinenone <=> 3-Hydroxyechinenone. Echinenone + 2 Reduced ferredoxin + H+ + Oxygen <=> 3-Hydroxyechinenone + 2 Oxidized ferredoxin + H2O (R07562, EC 1.14.15.24). Catalysed by beta-carotene 3-hydroxylase: NFI81_02225.
- 3-Hydroxyechinenone <=> Adonixanthin. 3-Hydroxyechinenone + 2 Reduced ferredoxin + H+ + Oxygen <=> Adonixanthin + 2 Oxidized ferredoxin + H2O (R07570, EC 1.14.15.24). Catalysed by beta-carotene 3-hydroxylase: NFI81_02225.
- Penicillin <=> 6-Aminopenicillanate. Penicillin + H2O <=> Carboxylate + 6-Aminopenicillanate (R02170, EC 3.5.1.11). Catalysed by penicillin G amidase: NFI81_18590.
- Penicillin <=> Penicilloic acid. Penicillin + H2O <=> Penicilloic acid (R06363, EC 3.5.2.6). Catalysed by beta-lactamase class A: NFI81_14015, bla (NFI81_25060).
- Fe-coproporphyrin III <=> Coproporphyrin III. Fe-coproporphyrin III + 2 H+ <=> Coproporphyrin III + Fe2+ (R11329, EC 4.99.1.9). Catalysed by protoporphyrin/coproporphyrin ferrochelatase: hemH.
- Aminofructose 6-phosphate <=> Iminoerythrose 4-phosphate. Aminofructose 6-phosphate + D-Ribose 5-phosphate <=> Iminoerythrose 4-phosphate + Sedoheptulose 7-phosphate (R06590, EC 2.2.1.1). Catalysed by transketolase: NFI81_07995, NFI81_08000, NFI81_12900, NFI81_12910, NFI81_23855, NFI81_23860.
- 4,4'-Diaponeurosporene <=> 4,4'-Diaponeurosporenic acid. 4,4'-Diaponeurosporene + 3 Reduced acceptor + 3 Oxygen <=> 4,4'-Diaponeurosporenic acid + 3 Acceptor + 4 H2O (R07654). Catalysed by diapolycopene oxygenase: crtI (NFI81_02710).
- 4,4'-Diapolycopene <=> 4,4'-Diapolycopenedial. 4,4'-Diapolycopene + 4 Reduced acceptor + 4 Oxygen <=> 4,4'-Diapolycopenedial + 4 Acceptor + 6 H2O (R09671, EC 1.14.99.44). Catalysed by diapolycopene oxygenase: crtI.
- AMP <=> ADP. ATP + AMP <=> 2 ADP (R00127, EC 2.7.4.3). Catalysed by adenylate kinase: NFI81_18010.
- IMP <=> 1-(5'-Phosphoribosyl)-5-formamido-4-imidazolecarboxamide. IMP + H2O <=> 1-(5'-Phosphoribosyl)-5-formamido-4-imidazolecarboxamide (R01127, EC 3.5.4.10). Catalysed by phosphoribosylaminoimidazolecarboxamide formyltransferase / IMP cyclohydrolase: purH (NFI81_23245).
- IMP <=> Xanthosine 5'-phosphate. IMP + NAD+ + H2O <=> Xanthosine 5'-phosphate + NADH + H+ (R01130, EC 1.1.1.205). Catalysed by IMP dehydrogenase: guaB (NFI81_16095).
- Xanthosine 5'-phosphate <=> Xanthine. Xanthosine 5'-phosphate + Diphosphate <=> Xanthine + 5-Phospho-alpha-D-ribose 1-diphosphate (R02142, EC 2.4.2.8). Catalysed by hypoxanthine phosphoribosyltransferase: hpt (NFI81_19945).
- Xanthosine 5'-phosphate <=> Xanthosine. Xanthosine 5'-phosphate + H2O <=> Xanthosine + Orthophosphate (R02719, EC 3.1.3.5). Catalysed by 5'-nucleotidase: NFI81_06055; 5'/3'-nucleotidase: surE (NFI81_06940), surE (NFI81_07255).
- L-Asparagine <=> L-Aspartate. L-Asparagine + H2O <=> L-Aspartate + Ammonia (R00485, EC 3.5.1.1). Catalysed by L-asparaginase: NFI81_10205; L-asparaginase / beta-aspartyl-peptidase: NFI81_01775.
- Sulfate <=> Adenylyl sulfate. ATP + Sulfate <=> Diphosphate + Adenylyl sulfate (R00529, EC 2.7.7.4). Catalysed by sulfate adenylyltransferase subunit 1: NFI81_25410; sulfate adenylyltransferase subunit 2: cysD (NFI81_25415).
- L-Asparagine <=> L-Aspartate. ATP + L-Aspartate + L-Glutamine + H2O <=> AMP + Diphosphate + L-Asparagine + L-Glutamate (R00578, EC 6.3.5.4). Catalysed by asparagine synthase (glutamine-hydrolysing): asnB (NFI81_00245), NFI81_15630.
- N-Acetylornithine <=> L-Ornithine. N-Acetylornithine + H2O <=> Acetate + L-Ornithine (R00669, EC 3.5.1.16). Catalysed by acetylornithine deacetylase: NFI81_16170.
- Ethanol <=> Acetaldehyde. Ethanol + NADP+ <=> Acetaldehyde + NADPH + H+ (R00746, EC 1.1.1.2). Catalysed by alcohol dehydrogenase (NADP+): NFI81_03860.
- 5-Phosphoribosylamine <=> 5-Phospho-alpha-D-ribose 1-diphosphate. 5-Phosphoribosylamine + Diphosphate + L-Glutamate <=> L-Glutamine + 5-Phospho-alpha-D-ribose 1-diphosphate + H2O (R01072, EC 2.4.2.14). Catalysed by amidophosphoribosyltransferase: NFI81_18220.
- L-Leucine <=> 4-Methyl-2-oxopentanoate. L-Leucine + 2-Oxoglutarate <=> 4-Methyl-2-oxopentanoate + L-Glutamate (R01090, EC 2.6.1.42). Catalysed by branched-chain amino acid aminotransferase: NFI81_22175.
- Butanoyl-CoA <=> Crotonoyl-CoA. Butanoyl-CoA + FAD <=> FADH2 + Crotonoyl-CoA (R01175, EC 1.3.8.1). Catalysed by butyryl-CoA dehydrogenase: NFI81_23535.
- alpha-D-Glucose <=> beta-D-Glucose (R01602, EC 5.1.3.3). Catalysed by aldose 1-epimerase: NFI81_13205, NFI81_24395.
- beta-D-Glucose <=> beta-D-Glucose 6-phosphate. ATP + beta-D-Glucose <=> ADP + beta-D-Glucose 6-phosphate (R01600, EC 2.7.1.2). Catalysed by glucokinase: NFI81_03335, NFI81_18870.
- alpha-D-Glucose <=> alpha-D-Glucose 6-phosphate. ATP + alpha-D-Glucose <=> ADP + alpha-D-Glucose 6-phosphate (R01786, EC 2.7.1.2). Catalysed by glucokinase: NFI81_03335, NFI81_18870.
- N-Acetylornithine <=> N-Acetyl-L-glutamate 5-semialdehyde. N-Acetylornithine + 2-Oxoglutarate <=> N-Acetyl-L-glutamate 5-semialdehyde + L-Glutamate (R02283, EC 2.6.1.11). Catalysed by acetylornithine/N-succinyldiaminopimelate aminotransferase: NFI81_16205.
- Bilirubin beta-diglucuronide <=> D-Urobilinogen. Bilirubin beta-diglucuronide + 2 H2O + 3 Reduced acceptor <=> D-Urobilinogen + 2 D-Glucuronate + 3 Acceptor (R04979, EC 3.2.1.31). Catalysed by beta-glucuronidase: NFI81_25450.
- Prunasin <=> Mandelonitrile. Prunasin + H2O <=> Mandelonitrile + D-Glucose (R02558, EC 3.2.1.21). Catalysed by beta-glucosidase: NFI81_13995.
- Prunasin <=> Amygdalin. Prunasin + D-Glucose <=> Amygdalin + H2O (R02985, EC 3.2.1.21). Catalysed by beta-glucosidase: NFI81_13995.
- (S)-2-Methylbutanoyl-CoA <=> 2-Methylbut-2-enoyl-CoA. (S)-2-Methylbutanoyl-CoA + Acceptor <=> 2-Methylbut-2-enoyl-CoA + Reduced acceptor (R03172, EC 1.3.8.1). Catalysed by butyryl-CoA dehydrogenase: NFI81_23535.
- 5-Phosphoribosylamine <=> 5'-Phosphoribosylglycinamide. ATP + 5-Phosphoribosylamine + Glycine <=> ADP + Orthophosphate + 5'-Phosphoribosylglycinamide (R04144, EC 6.3.4.13). Catalysed by phosphoribosylamine---glycine ligase: purD (NFI81_20700).
- 5'-Phosphoribosylglycinamide <=> 5'-Phosphoribosyl-N-formylglycinamide. 10-Formyltetrahydrofolate + 5'-Phosphoribosylglycinamide <=> Tetrahydrofolate + 5'-Phosphoribosyl-N-formylglycinamide (R04325, EC 2.1.2.2). Catalysed by phosphoribosylglycinamide formyltransferase 1: purN (NFI81_09675).
- 5'-Phosphoribosyl-N-formylglycinamide <=> 2-(Formamido)-N1-(5'-phosphoribosyl)acetamidine. ATP + 5'-Phosphoribosyl-N-formylglycinamide + L-Glutamine + H2O <=> ADP + Orthophosphate + 2-(Formamido)-N1-(5'-phosphoribosyl)acetamidine + L-Glutamate (R04463, EC 6.3.5.3). Catalysed by phosphoribosylformylglycinamidine synthase: purL (NFI81_01065).
- 2-(Formamido)-N1-(5'-phosphoribosyl)acetamidine <=> Aminoimidazole ribotide. ATP + 2-(Formamido)-N1-(5'-phosphoribosyl)acetamidine <=> ADP + Orthophosphate + Aminoimidazole ribotide (R04208, EC 6.3.3.1). Catalysed by phosphoribosylformylglycinamidine cyclo-ligase: NFI81_17550.
- Aminoimidazole ribotide <=> 5-Carboxyamino-1-(5-phospho-D-ribosyl)imidazole. ATP + Aminoimidazole ribotide + HCO3- <=> ADP + Orthophosphate + 5-Carboxyamino-1-(5-phospho-D-ribosyl)imidazole (R07404, EC 6.3.4.18). Catalysed by 5-(carboxyamino)imidazole ribonucleotide synthase: NFI81_26045.
- 5-Carboxyamino-1-(5-phospho-D-ribosyl)imidazole <=> 1-(5-Phospho-D-ribosyl)-5-amino-4-imidazolecarboxylate (R07405, EC 5.4.99.18). Catalysed by 5-(carboxyamino)imidazole ribonucleotide mutase: purE (NFI81_26040).
- 1-(5-Phospho-D-ribosyl)-5-amino-4-imidazolecarboxylate <=> 1-(5'-Phosphoribosyl)-5-amino-4-(N-succinocarboxamide)-imidazole. ATP + 1-(5-Phospho-D-ribosyl)-5-amino-4-imidazolecarboxylate + L-Aspartate <=> ADP + Orthophosphate + 1-(5'-Phosphoribosyl)-5-amino-4-(N-succinocarboxamide)-imidazole (R04591, EC 6.3.2.6). Catalysed by phosphoribosylaminoimidazole-succinocarboxamide synthase: NFI81_10170.
- 1-(5'-Phosphoribosyl)-5-amino-4-(N-succinocarboxamide)-imidazole <=> 1-(5'-Phosphoribosyl)-5-amino-4-imidazolecarboxamide. 1-(5'-Phosphoribosyl)-5-amino-4-(N-succinocarboxamide)-imidazole <=> Fumarate + 1-(5'-Phosphoribosyl)-5-amino-4-imidazolecarboxamide (R04559, EC 4.3.2.2). Catalysed by adenylosuccinate lyase: purB (NFI81_20515).
- 1-(5'-Phosphoribosyl)-5-amino-4-imidazolecarboxamide <=> 1-(5'-Phosphoribosyl)-5-formamido-4-imidazolecarboxamide. 10-Formyltetrahydrofolate + 1-(5'-Phosphoribosyl)-5-amino-4-imidazolecarboxamide <=> Tetrahydrofolate + 1-(5'-Phosphoribosyl)-5-formamido-4-imidazolecarboxamide (R04560, EC 2.1.2.3). Catalysed by phosphoribosylaminoimidazolecarboxamide formyltransferase / IMP cyclohydrolase: purH.
- 2-Octaprenyl-6-methoxy-1,4-benzoquinone <=> 2-Octaprenyl-3-methyl-6-methoxy-1,4-benzoquinone. 2-Octaprenyl-6-methoxy-1,4-benzoquinone + S-Adenosyl-L-methionine <=> 2-Octaprenyl-3-methyl-6-methoxy-1,4-benzoquinone + S-Adenosyl-L-homocysteine (R04990). Catalysed by demethylmenaquinone methyltransferase / 2-methoxy-6-polyprenyl-1,4-benzoquinol methylase: ubiE.
- UDP-glucose <=> D-Glucose 1-phosphate. UTP + D-Glucose 1-phosphate <=> Diphosphate + UDP-glucose (R00289, EC 2.7.7.9). Catalysed by UTP--glucose-1-phosphate uridylyltransferase: galU (NFI81_15180).
- D-Fructose <=> D-Fructose 6-phosphate. ATP + D-Fructose <=> ADP + D-Fructose 6-phosphate (R00760, EC 2.7.1.4). Catalysed by fructokinase: NFI81_02995, NFI81_10740.
- Sucrose <=> D-Fructose. Sucrose + H2O <=> D-Fructose + D-Glucose (R00801, EC 3.2.1.20). Catalysed by alpha-glucosidase: NFI81_05485, NFI81_09895.
- UDP-glucose <=> alpha,alpha'-Trehalose 6-phosphate. UDP-glucose + alpha-D-Glucose 6-phosphate <=> UDP + alpha,alpha'-Trehalose 6-phosphate (R02737, EC 2.4.1.15). Catalysed by trehalose 6-phosphate synthase/phosphatase: NFI81_05935.
- alpha,alpha'-Trehalose 6-phosphate <=> alpha,alpha-Trehalose. alpha,alpha'-Trehalose 6-phosphate + H2O <=> alpha,alpha-Trehalose + Orthophosphate (R02778, EC 3.1.3.12). Catalysed by trehalose 6-phosphate synthase/phosphatase: NFI81_05935.
- Enzyme N6-(dihydrolipoyl)lysine + NAD+ <=> Enzyme N6-(lipoyl)lysine + NADH + H+ (R07618, EC 1.8.1.4). Catalysed by dihydrolipoyl dehydrogenase: lpdA.

Other genes on the map:
- plsX (NFI81_17685): phosphate acyltransferase PlsX [K03621; EC 2.3.1.274]
- NFI81_25375: carbon-nitrogen hydrolase [K12251; EC 3.5.1.53]

Modules complete in this genome:
- Lysine biosynthesis, DAP aminotransferase pathway, aspartate => lysine (M00527)
- Valine/isoleucine biosynthesis, pyruvate => valine / 2-oxobutanoate => isoleucine (M00019)
- Cysteine biosynthesis, serine => cysteine (M00021)
- Tryptophan biosynthesis, chorismate => tryptophan (M00023)
- C10-C20 isoprenoid biosynthesis, bacteria (M00364)
- Histidine biosynthesis, PRPP => histidine (M00026)
- Pantothenate biosynthesis, valine/L-aspartate => pantothenate (M00119)
- Threonine biosynthesis, aspartate => homoserine => threonine (M00018)
- Heme biosynthesis, plants and bacteria, glutamate => heme (M00121)
- C5 isoprenoid biosynthesis, non-mevalonate pathway (M00096)
- Leucine biosynthesis, 2-oxoisovalerate => 2-oxoisocaproate (M00432)
- dTDP-L-Rha biosynthesis, Glc-1P => dTDP-L-Rha (M00793)
